One subsystem of Model Exported from COBRA Toolbox (emilpaulitz/PCM), a genome-scale metabolic model of an organism or community that the file does not name: 9 reactions and 2 genes.

1. UDP-glucose:NAD+ 6-oxidoreductase
   H2O, water + UDP-Glucose + 2 NAD+ => 2 NADH + UDP-glucuronate  (chloroplast)
   Note: Evidence and GPR from Uniprot or BRENDA

2. UDP-glucuronate 4-epimerase
   UDP-glucuronate => UDP-D-galacturonate  (chloroplast)
   Note: Evidence and GPR from Uniprot or BRENDA

3. UDP-glucuronate 4-epimerase (reversible)
   UDP-D-galacturonate => UDP-glucuronate  (chloroplast)
   Note: Evidence and GPR from Uniprot or BRENDA

4. UTP:1-phospho-alpha-D-galacturonate uridylyltransferase;
   Diphosphate, Pyrophosphate + UDP-D-galacturonate => Uridine triphosphate + H+, proton + 1-Phospho-alpha-D-galacturonate  (chloroplast)
   Genes: ATTul_0_3G29700
   Note: Imported from aragem model, gpr from Uniprot

5. UTP:1-phospho-alpha-D-galacturonate uridylyltransferase; (reversible)
   Uridine triphosphate + H+, proton + 1-Phospho-alpha-D-galacturonate => Diphosphate, Pyrophosphate + UDP-D-galacturonate  (chloroplast)
   Genes: ATTul_0_3G29700
   Note: Imported from aragem model, gpr from Uniprot

6. UTP:1-phospho-alpha-D-galacturonate uridylyltransferase;
   Diphosphate, Pyrophosphate + UDP-D-galacturonate => Uridine triphosphate + H+, proton + 1-Phospho-alpha-D-galacturonate  (chloroplast)
   Genes: ATTul_0_3G50920
   Note: Imported from aragem model, gpr from Uniprot

7. UTP:1-phospho-alpha-D-galacturonate uridylyltransferase; (reversible)
   Uridine triphosphate + H+, proton + 1-Phospho-alpha-D-galacturonate => Diphosphate, Pyrophosphate + UDP-D-galacturonate  (chloroplast)
   Genes: ATTul_0_3G50920
   Note: Imported from aragem model, gpr from Uniprot

8. ATP:D-glucuronate 1-phosphotransferase
   Adenosine 5-triphosphate + H+, proton + D-Glucuronate => Adenosine 5-diphosphate + D-Glucuronate 1-phosphate  (chloroplast)
   Note: Evidence and GPR from Uniprot or BRENDA

9. GDP-beta-L-galactose:hexose 1-phosphate guanylyltransferase
   D-Mannose 1-phosphate + GDP-L-galactose => GDP-mannose + beta-L-Galactose 1-phosphate  (chloroplast)
   Note: Evidence and GPR from Uniprot or BRENDA

Genes: ATTul_0_3G29700, ATTul_0_3G50920

Subsystem: Ascorbate and aldarate metabolism